One subsystem of Path2Models BMID000000142428, a genome-scale metabolic model of Acinetobacter baumannii (strain TCDC-AB0715): 3 reactions and 3 genes.
The model assigns no subsystems; reactions are grouped by the KEGG pathway of their KEGG reaction, so a group may be only a fragment of its pathway. Arrows are two-way because the pipeline did not curate directions.

1. chorismate hydroxymutase, EC 5.4.4.2, 5.4.99.6
   chorismate(2-) <=> isochorismate(2-)  (intracellular)
   Genes: ABTW07_2819

2. Isochorismate pyruvate-hydrolase, EC 3.3.2.1
   H2O + isochorismate(2-) <=> 2,3-dihydroxy-2,3-dihydrobenzoate + pyruvate  (intracellular)
   Genes: ABTW07_2826

3. 2,3-dihydro-2,3-dihydroxybenzoate:NAD+ oxidoreductase, EC 1.3.1.28
   H(+) + NADH(2-) + 2,3-dihydroxybenzoate <=> 2,3-dihydroxy-2,3-dihydrobenzoate + NAD(+)  (intracellular)
   Genes: ABTW07_2003

Genes: ABTW07_2819, ABTW07_2003, ABTW07_2826

Subsystem: Biosynthesis of siderophore group nonribosomal peptides